Organism: Escherichia coli (strain SMS-3-5 / SECEC)
Category: Metabolite Pathway / Metabolic
Propagated by homology from SMP0641397

Description
Phospholipids are membrane components in E. coli. The major phospholipids of E. coli are phosphatidylethanolamine, phosphatidylglycerol, and cardiolipin. All phospholipids contain sn-glycerol-3-phosphate esterified with fatty acids at the sn-1 and sn-2 positions. The reaction starts from a glycerone phosphate (dihydroxyacetone phosphate) produced in glycolysis. The glycerone phosphate is transformed into an sn-glycerol 3-phosphate (glycerol 3 phosphate) by NADPH-driven glycerol-3-phosphate dehydrogenase. sn-Glycerol 3-phosphate is transformed to a 1-acyl-sn-glycerol 3-phosphate (lysophosphatidic acid). This can be achieved by an sn-glycerol-3-phosphate acyltransferase that interacts either with a long-chain acyl-CoA or with an acyl-[acp]. The 1-acyl-sn-glycerol 3-phosphate is transformed into a 1,2-diacyl-sn-glycerol 3-phosphate (phosphatidic acid) through a 1-acylglycerol-3-phosphate O-acyltransferase. This compound is then converted into a CPD-diacylglycerol through a CTP phosphatidate cytididyltransferase. CPD-diacylglycerol can be transformed either into an L-1-phosphatidylserine or an L-1-phosphatidylglycerol-phosphate through a phosphatidylserine synthase or a phosphatidylglycerophosphate synthase, respectively. The L-1-phosphatidylserine transforms into L-1-phosphatidylethanolamine through a phosphatidylserine decarboxylase. On the other hand, L-1-phosphatidylglycerol-phosphate gets transformed into an L-1-phosphatidyl-glycerol through a phosphatidylglycerophosphatase. These 2 products combine to produce a cardiolipin and an ethanolamine. The L-1 phosphatidyl-glycerol can also interact with cardiolipin synthase resulting in a glycerol and a cardiolipin.

References
PMID 18708504

Pathway: Cardiolipin Biosynthesis CL(14:0(3-OH)/17:0cycw7/14:0(3-OH)/17:0cycw7) (SMP0669156)